Peptide metabolism in Klebsiella pneumoniae subsp pneumoniae KPNIH6
Subsystem of AGORA2 Klebsiella pneumoniae subsp pneumoniae KPNIH6, a genome-scale metabolic model of Klebsiella pneumoniae subsp pneumoniae KPNIH6, version 2.01. It holds 18 reactions and 8 genes.
Reactions are grouped by the subsystem they have in other AGORA2 strains.

1. Hydrolysis of L-alanyl-L-aspartate, EC 3.4.11.23
   L-alanyl-L-aspartate + H2O <=> L-alanine + L-aspartate  (cytoplasm)
   Genes: KPNIH6_RS08720 or KPNIH6_RS15870 or WP_002904806.1 or KPNIH6_RS04085 or KPNIH6_RS26650 or KPNIH6_RS06555 or KPNIH6_RS12265 or KPNIH6_RS08165 or KPNIH6_RS12265
   MetaNetX MNXR63966

2. Hydrolysis of L-alanyl-L-glutamine, EC 3.4.11.23
   L-alanyl-L-glutamine + H2O <=> L-alanine + L-glutamine  (cytoplasm)
   Genes: WP_002904806.1 or KPNIH6_RS15870 or KPNIH6_RS08720 or KPNIH6_RS04085 or KPNIH6_RS26650 or KPNIH6_RS06555 or KPNIH6_RS12265 or KPNIH6_RS08165 or KPNIH6_RS12265
   MetaNetX MNXR63967

3. Hydrolysis of L-alanyl-L-glutamate, EC 3.4.11.23
   L-alanyl-L-glutamate + H2O <=> L-alanine + L-glutamate  (cytoplasm)
   Genes: KPNIH6_RS15870 or WP_002904806.1 or KPNIH6_RS08720 or KPNIH6_RS04085 or KPNIH6_RS26650 or KPNIH6_RS06555 or KPNIH6_RS12265 or KPNIH6_RS08165 or KPNIH6_RS12265
   MetaNetX MNXR46338

4. Hydrolysis of L-alanylglycine, EC 3.4.11.23
   L-alanylglycine + H2O <=> L-alanine + Glycine  (cytoplasm)
   Genes: KPNIH6_RS08720 or KPNIH6_RS15870 or WP_002904806.1 or KPNIH6_RS04085 or KPNIH6_RS26650 or KPNIH6_RS06555 or KPNIH6_RS12265 or KPNIH6_RS08165 or KPNIH6_RS12265
   MetaNetX MNXR63968

5. Hydrolysis of L-alanyl-L-histidine, EC 3.4.11.23
   L-alanyl-L-histidine + H2O <=> L-alanine + L-histidine  (cytoplasm)
   Genes: KPNIH6_RS08720 or KPNIH6_RS15870 or WP_002904806.1 or KPNIH6_RS04085 or KPNIH6_RS26650 or KPNIH6_RS06555 or KPNIH6_RS12265 or KPNIH6_RS08165 or KPNIH6_RS12265
   MetaNetX MNXR63969

6. Hydrolysis of L-alanyl-L-leucine, EC 3.4.11.23
   L-alanyl-L-leucine + H2O <=> L-alanine + L-leucine  (cytoplasm)
   Genes: KPNIH6_RS08720 or KPNIH6_RS15870 or WP_002904806.1 or KPNIH6_RS04085 or KPNIH6_RS26650 or KPNIH6_RS06555 or KPNIH6_RS12265 or KPNIH6_RS08165 or KPNIH6_RS12265
   MetaNetX MNXR14387

7. Hydrolysis of L-alanyl-L-threonine, EC 3.4.11.23
   L-alanyl-L-threonine + H2O <=> L-alanine + L-threonine  (cytoplasm)
   Genes: KPNIH6_RS15870 or WP_002904806.1 or KPNIH6_RS08720 or KPNIH6_RS04085 or KPNIH6_RS26650 or KPNIH6_RS06555 or KPNIH6_RS12265 or KPNIH6_RS08165 or KPNIH6_RS12265
   MetaNetX MNXR80879

8. Hydrolysis of L-methionyl-L-alanine, EC 3.4.11.23
   H2O + L-methionyl-L-alanine <=> L-alanine + L-methionine  (cytoplasm)
   Genes: KPNIH6_RS08720 or KPNIH6_RS15870 or WP_002904806.1 or KPNIH6_RS04085 or KPNIH6_RS26650 or KPNIH6_RS06555 or KPNIH6_RS12265 or KPNIH6_RS08165 or KPNIH6_RS12265
   MetaNetX MNXR80876

9. Hydrolysis of Glycyl-L-methionine, EC 3.4.11.23
   Glycyl-L-methionine + H2O <=> Glycine + L-methionine  (cytoplasm)
   Genes: KPNIH6_RS08720 or WP_002904806.1 or KPNIH6_RS15870 or KPNIH6_RS04085 or KPNIH6_RS26650 or KPNIH6_RS06555 or KPNIH6_RS12265 or KPNIH6_RS08165 or KPNIH6_RS12265
   MetaNetX MNXR63965

10. Hydrolysis of Glycyl-L-asparagine, EC 3.4.11.23
   Glycyl-L-asparagine + H2O <=> L-asparagine + Glycine  (cytoplasm)
   Genes: WP_002904806.1 or KPNIH6_RS15870 or KPNIH6_RS08720 or KPNIH6_RS04085 or KPNIH6_RS26650 or KPNIH6_RS06555 or KPNIH6_RS12265 or KPNIH6_RS08165 or KPNIH6_RS12265
   MetaNetX MNXR63971

11. Hydrolysis of Glycyl-L-aspartate, EC 3.4.11.23
   Glycyl-L-aspartate + H2O <=> L-aspartate + Glycine  (cytoplasm)
   Genes: KPNIH6_RS15870 or WP_002904806.1 or KPNIH6_RS08720 or KPNIH6_RS04085 or KPNIH6_RS26650 or KPNIH6_RS06555 or KPNIH6_RS12265 or KPNIH6_RS08165 or KPNIH6_RS12265
   MetaNetX MNXR63975

12. Hydrolysis of Glycyl-L-glutamine, EC 3.4.11.23
   Glycyl-L-glutamine + H2O <=> L-glutamine + Glycine  (cytoplasm)
   Genes: KPNIH6_RS08720 or WP_002904806.1 or KPNIH6_RS15870 or KPNIH6_RS04085 or KPNIH6_RS26650 or KPNIH6_RS06555 or KPNIH6_RS12265 or KPNIH6_RS08165 or KPNIH6_RS12265
   MetaNetX MNXR63972

13. Hydrolysis of Glycyl-L-glutamate, EC 3.4.11.23
   Glycyl-L-glutamate + H2O <=> L-glutamate + Glycine  (cytoplasm)
   Genes: KPNIH6_RS08720 or KPNIH6_RS15870 or WP_002904806.1 or KPNIH6_RS04085 or KPNIH6_RS26650 or KPNIH6_RS06555 or KPNIH6_RS12265 or KPNIH6_RS08165 or KPNIH6_RS12265
   MetaNetX MNXR63973

14. Hydrolysis of Glycylleucine, EC 3.4.11.2
   Glycylleucine + H2O <=> Glycine + L-leucine  (cytoplasm)
   Genes: WP_002904806.1 or KPNIH6_RS15870 or KPNIH6_RS08720 or KPNIH6_RS04085 or KPNIH6_RS26650 or KPNIH6_RS06555 or KPNIH6_RS12265 or KPNIH6_RS08165 or KPNIH6_RS12265
   MetaNetX MNXR100349

15. Hydrolysis of Glycylphenylalanine, EC 3.4.11.2
   Glycylphenylalanine + H2O <=> Glycine + L-phenylalanine  (cytoplasm)
   Genes: KPNIH6_RS08720 or WP_002904806.1 or KPNIH6_RS15870 or KPNIH6_RS04085 or KPNIH6_RS26650 or KPNIH6_RS06555 or KPNIH6_RS12265 or KPNIH6_RS08165 or KPNIH6_RS12265
   MetaNetX MNXR100357

16. Hydrolysis of Prolylglycine, EC 3.4.13.18
   Glycylproline + H2O <=> Glycine + L-proline  (cytoplasm)
   Genes: WP_002904806.1 or KPNIH6_RS15870 or KPNIH6_RS08720 or KPNIH6_RS04085 or KPNIH6_RS26650 or KPNIH6_RS06555 or KPNIH6_RS12265 or KPNIH6_RS08165 or KPNIH6_RS12265
   MetaNetX MNXR100360

17. Hydrolysis of Glycyl-L-tyrosine, EC 3.4.11.23
   Glycyl-L-tyrosine + H2O <=> Glycine + L-tyrosine  (cytoplasm)
   Genes: KPNIH6_RS08720 or KPNIH6_RS15870 or WP_002904806.1 or KPNIH6_RS04085 or KPNIH6_RS26650 or KPNIH6_RS06555 or KPNIH6_RS12265 or KPNIH6_RS08165 or KPNIH6_RS12265
   MetaNetX MNXR29607

18. Gly-Cys aminopeptidase
   Gly-Cys + H2O => L-cysteine + Glycine  (cytoplasm)
   Genes: WP_002904806.1 or KPNIH6_RS15870 or KPNIH6_RS08720 or KPNIH6_RS04085 or KPNIH6_RS26650 or KPNIH6_RS06555 or KPNIH6_RS12265 or KPNIH6_RS08165 or KPNIH6_RS12265
   MetaNetX MNXR29604